SRR9220393.asm1 (Gibbons-Lab/2021_microbiome_course_data): Selenoamino acid metabolism
Organism: an organism or community that the file does not name
4 reactions and 6 genes.
The model file names no subsystems; reactions are grouped by the subsystem or pathway that their identifiers have in BiGG, VMH, KEGG or MetaCyc, so a group may be only a fragment of its pathway.

1. Selenate adenylyltransferase, EC 2.7.7.4
   ATP + H+ + Selenate → Adenylylselenate + Diphosphate  (cytosol)
   Genes: k141_61_96 or (k141_61_97 and k141_61_98)
   MetaNetX MNXR104310

2. Adenylyl-selenate kinase, EC 2.7.1.25
   Adenylylselenate + ATP → 3'-Phosphoadenylylselenate + ADP + H+  (cytosol)
   Genes: k141_61_96 or (k141_61_97 and k141_61_98)
   MetaNetX MNXR95491

3. O3-Acetyl-L-serine acetate-lyase (adding hydrogen sulfide), cytosol, EC 2.5.1.47
   O-Acetyl-L-serine + Selenide → Acetate + Selenocysteine  (cytosol)
   Genes: k141_239_12 or k141_239_18
   KEGG R03601; MetaNetX MNXR95414

4. Selenocysteine lyase (nadph)
   NADPH + Selenocysteine → L-Alanine + NADP+ + Selenide  (cytosol)
   Genes: k141_210_16
   MetaNetX MNXR104313

Genes: k141_239_12, k141_239_18, k141_61_96, k141_61_97, k141_61_98, k141_210_16